Phenylalanine metabolism in Enterococcus faecium 9731352 4
Subsystem of AGORA2 Enterococcus faecium 9731352 4, a genome-scale metabolic model of Enterococcus faecium 9731352 4, version 2.01. It holds 11 reactions and 13 genes.

- D-Erythrose 4-phosphate + H2O + Phosphoenolpyruvate → 2-Dehydro-3-deoxy-D-arabino-heptonate 7-phosphate + phosphate in the cytosol. 3-deoxy-D-arabino-heptulosonate 7-phosphate synthetase (EC 4.1.2.15), encoded by SGE_RS08010 and unknown genes.
- 2-Dehydro-3-deoxy-D-arabino-heptonate 7-phosphate → 3-Dehydroquinate + phosphate in the cytosol. 3-dehydroquinate synthase (EC 4.2.3.4), encoded by SGE_RS08015.
- 3-Dehydroquinate → 3-Dehydroshikimate + H2O in the cytosol. 3-dehydroquinate dehydratase, irreversible (EC 4.2.1.10), encoded by SGE_RS07130.
- 3-Dehydroshikimate + H+ + NADPH ⇌ NADP+ + Shikimate in the cytosol. shikimate dehydrogenase (EC 1.1.1.25), encoded by SGE_RS09060.
- ATP + Shikimate → ADP + H+ + Shikimate 5-phosphate in the cytosol. shikimate kinase (EC 2.7.1.71), encoded by 1157432.3.959_1.peg.
- Phosphoenolpyruvate + Shikimate 5-phosphate ⇌ 5-O-(1-Carboxyvinyl)-3-phosphoshikimate + phosphate in the cytosol. 3-phosphoshikimate 1-carboxyvinyltransferase (EC 2.5.1.19), encoded by 1157432.3.958_6.peg.
- 5-O-(1-Carboxyvinyl)-3-phosphoshikimate → chorismate + phosphate in the cytosol. chorismate synthase (EC 4.2.3.5), encoded by 1157432.3.956_9.peg.
- chorismate → Prephenate in the cytosol. chorismate mutase (EC 5.4.99.5), encoded by 1157432.3.166_10.peg.
- L-Arogenate + Oxaloacetate ⇌ L-aspartate + Prephenate in the cytosol. L-arogenate:2-oxoglutarate aminotransferase (EC 2.6.1.57), encoded by 1157432.3.1590_21.peg or 1157432.3.1736_21.peg or 1157432.3.1925_21.peg or 1157432.3.2208_21.peg.
- H+ + Prephenate → CO2 + H2O + keto-phenylpyruvate in the cytosol. prephenate dehydratase (EC 4.2.1.51), encoded by 1157432.3.960_13.peg.
- 2-Oxoglutarate + L-phenylalanine ⇌ L-glutamate + keto-phenylpyruvate in the cytosol. Phenylalanine Transaminase (EC 2.6.1.1, 2.6.1.42, 2.6.1.5, 2.6.1.57, 2.6.1.58, 2.6.1.9), encoded by 1157432.3.1590_21.peg or 1157432.3.1736_21.peg or 1157432.3.1925_21.peg or 1157432.3.2208_21.peg.